O-Antigen nucleotide sugar biosynthesis - Corynebacterium sp. 21KM1197
KEGG pathway corm00541
Organism: Corynebacterium sp. 21KM1197
The steps and any description are KEGG's general ones. This genome's genes are matched to them by orthology.
Only part of this genome's gene assignments is listed here.
Class: Metabolism > Glycan biosynthesis and metabolism

Reactions:
  N-Acetyl-alpha-D-glucosamine 1-phosphate => UDP-N-acetyl-alpha-D-glucosamine. UTP + N-Acetyl-alpha-D-glucosamine 1-phosphate <=> Diphosphate + UDP-N-acetyl-alpha-D-glucosamine (R00416, EC 2.7.7.23). Catalysed by bifunctional UDP-N-acetylglucosamine pyrophosphorylase / glucosamine-1-phosphate N-acetyltransferase: glmU (OLW90_03735).
